AGORA2 Ureaplasma urealyticum 2033: Exchange/demand reaction
Organism: Ureaplasma urealyticum 2033
86 reactions and 113 genes.

reaction | equation | compartment | EC | gene rule | PMID
Demand for ATP, Cytosolic | ATP + H2O -> ADP + H+ + phosphate | cytosol | - | - | -
DNA replication | -> DNA replication | cytosol | - | unknown gene and (WP_004026228.1 or US1_RS0102020) and US1_RS0101125 and (US1_RS0102900 or US1_RS0102590 or US1_RS0102980) and (WP_004025553.1 or US1_RS0102510) and unknown gene and (US1_RS0102095 or WP_004026018.1) and US1_RS0103250 and (US1_RS0101345 or WP_004026255.1) and (WP_004025678.1 or US1_RS0102505) and unknown genes and US1_RS0102185 and US1_RS0103015 and US1_RS0103365 and US1_RS0102575 and US1_RS0102495 and US1_RS0103160 and US1_RS0103165 and (WP_004025516.1 or US1_RS0101775) and US1_RS0101130 and US1_RS0100870 and US1_RS0101410 | -
Protein biosynthesis | -> Protein biosynthesis | cytosol | - | US1_RS0100320 and US1_RS0101935 and US1_RS0100560 and unknown gene and US1_RS0100455 and US1_RS0100040 and US1_RS0100405 and US1_RS0101075 and US1_RS0101615 and US1_RS0100520 and US1_RS0100280 and US1_RS0103035 and US1_RS0101610 and US1_RS0100515 and US1_RS0100355 and US1_RS0100555 and US1_RS0100300 and (US1_RS0101725 or US1_RS0102650) and US1_RS0101940 and US1_RS0100360 and US1_RS0101710 and US1_RS0101770 and US1_RS0100325 and US1_RS0101875 and US1_RS0100335 and US1_RS0100285 and US1_RS0101735 and US1_RS0100395 and US1_RS0100290 and US1_RS0101765 and US1_RS0100330 and US1_RS0103350 and US1_RS0102140 and US1_RS0100840 and US1_RS0100310 and US1_RS0103225 and US1_RS0102840 and US1_RS0101675 and US1_RS0102735 and unknown genes and US1_RS0102065 and US1_RS0100390 and US1_RS0101080 and unknown gene and US1_RS0100270 and US1_RS0100345 and US1_RS0100160 and US1_RS0100295 and US1_RS0100350 and US1_RS0100340 and US1_RS0101740 and (US1_RS0101110 or WP_016828938.1) and US1_RS0100020 and US1_RS0100265 and US1_RS0100150 and US1_RS0102990 and US1_RS0100120 and US1_RS0100305 and US1_RS0102220 and US1_RS0102090 and US1_RS0101350 and US1_RS0100255 and US1_RS0102145 and US1_RS0100275 and US1_RS0101865 and US1_RS0100050 and US1_RS0100260 and US1_RS0101730 and US1_RS0102100 and US1_RS0100385 and (US1_RS0102485 or WP_004026345.1) and US1_RS0101780 and US1_RS0100170 and US1_RS0100315 and US1_RS0102415 and (US1_RS0101680 or US1_RS0101670) | -
RNA transcription | -> RNA transcription | cytosol | - | US1_RS0103145 and US1_RS0100400 and (US1_RS0102085 or WP_004025778.1) and US1_RS0102780 and US1_RS0102775 and US1_RS0103305 and unknown genes and US1_RS0100125 and US1_RS0101870 | -
Boundary reactions, extracellular space, both ways: 2-Demethylmenaquinone 8; Acetate; Adenine; L-alanine; L-alanyl-L-aspartate; L-alanyl-L-glutamine; L-alanyl-L-glutamate; L-alanylglycine; L-alanyl-L-histidine; L-alanyl-L-leucine; L-alanyl-L-threonine; L-arginine; L-aspartate; calcium(2+); Cadmium; L-cysteinylglycine; Chloride; Carbon dioxide; Co2+; Cu2+; 2-deoxyadenosine; Deoxycytidine; Gemcitabine; 2,2-Difluorodeoxyuridine; dTTP; Fe2+; Fe3+; Ferrichrome; Folate; Formate; L-glutamate; Glycyl-L-asparagine; Glycyl-L-aspartate; Glycerol; Glycerol 3-phosphate; Gly-Cys; Glycyl-L-glutamine; Glycyl-L-glutamate; Glycylleucine; Glycyl-L-methionine; Glycylphenylalanine; Glycylproline; Glycyl-L-tyrosine; Guanosine; Reduced glutathione; proton; Water; Hg2+; L-histidine; L-isoleucine; potassium; L-leucine; L-lysine; L-methionine; L-methionyl-L-alanine; magnesium; Mn2+; Menaquinone 8; Nicotinate; Ammonium; O2; octadecanoate (n-C18:0); Lead; L-phenylalanine; Protoheme; hydrogenphosphate; (R)-Pantothenate; L-proline; Putrescine; Ubiquinone-8; Riboflavin; Siroheme; sulfate; Spermidine; Thiamin; L-threonine; L-tryptophan; L-tyrosine; Urea; L-valine; Zinc.
Boundary reactions, cytosol, both ways: Produced biomass.

Genes: WP_004026228.1, US1_RS0102020, US1_RS0101125, US1_RS0102900, US1_RS0102590, US1_RS0102980, WP_004025553.1, US1_RS0102510, US1_RS0102095, WP_004026018.1, US1_RS0103250, US1_RS0101345, WP_004026255.1, WP_004025678.1, US1_RS0102505, US1_RS0102185, US1_RS0103015, US1_RS0103365, US1_RS0102575, US1_RS0102495, US1_RS0103160, US1_RS0103165, WP_004025516.1, US1_RS0101775, US1_RS0101130, US1_RS0100870, US1_RS0101410, US1_RS0100320, US1_RS0101935, US1_RS0100560, US1_RS0100455, US1_RS0100040, US1_RS0100405, US1_RS0101075, US1_RS0101615, US1_RS0100520, US1_RS0100280, US1_RS0103035, US1_RS0101610, US1_RS0100515, US1_RS0100355, US1_RS0100555, US1_RS0100300, US1_RS0101725, US1_RS0102650, US1_RS0101940, US1_RS0100360, US1_RS0101710, US1_RS0101770, US1_RS0100325, US1_RS0101875, US1_RS0100335, US1_RS0100285, US1_RS0101735, US1_RS0100395, US1_RS0100290, US1_RS0101765, US1_RS0100330, US1_RS0103350, US1_RS0102140, US1_RS0100840, US1_RS0100310, US1_RS0103225, US1_RS0102840, US1_RS0101675, US1_RS0102735, US1_RS0102065, US1_RS0100390, US1_RS0101080, US1_RS0100270, US1_RS0100345, US1_RS0100160, US1_RS0100295, US1_RS0100350, US1_RS0100340, US1_RS0101740, US1_RS0101110, WP_016828938.1, US1_RS0100020, US1_RS0100265, US1_RS0100150, US1_RS0102990, US1_RS0100120, US1_RS0100305, US1_RS0102220, US1_RS0102090, US1_RS0101350, US1_RS0100255, US1_RS0102145, US1_RS0100275, US1_RS0101865, US1_RS0100050, US1_RS0100260, US1_RS0101730, US1_RS0102100, US1_RS0100385, US1_RS0102485, WP_004026345.1, US1_RS0101780, US1_RS0100170, US1_RS0100315, US1_RS0102415, US1_RS0101680, US1_RS0101670, US1_RS0103145, US1_RS0100400, US1_RS0102085, WP_004025778.1, US1_RS0102780, US1_RS0102775, US1_RS0103305, US1_RS0100125, US1_RS0101870